Model Exported from COBRA Toolbox (emilpaulitz/PCM): Pentose phosphate pathway
Organism: an organism or community that the file does not name
10 reactions and 4 genes.

reaction | equation | compartment | EC | gene rule | PMID
6PGL_h: 6-Phosphogluconolactonase | H2O, water + Glucono-delta-lactone-6-phosphate + 0.00244673 prot_G01315 -> H+, proton + 6-Phospho-D-gluconate | chloroplast | 3.1.1.31 | ATJea_5G31220 | -
R00756_EXP_1: ATP:D-fructose-6-phosphate 1-phosphotransferase | Adenosine 5-triphosphate + H+, proton + D-Fructose 6-phosphate + 0.446301 prot_G00490 -> Adenosine 5-diphosphate + Fructose 1,6-bisphosphate | chloroplast | 2.7.1.11 | ATJea_2G22150 | -
R00756_EXP_2: ATP:D-fructose-6-phosphate 1-phosphotransferase | Adenosine 5-triphosphate + H+, proton + D-Fructose 6-phosphate + 0.226435 prot_G01333 -> Adenosine 5-diphosphate + Fructose 1,6-bisphosphate | chloroplast | 2.7.1.11 | ATJea_5G60350 | -
R01057_REV: D-Ribose 1,5-phosphomutase (reversible) | 2 H+, proton + D-Ribose 5-phosphate + 0.0474518 prot_Q9SCY0 -> alpha-D-Ribose 1-phosphate | chloroplast | 5.4.2.2 | At5g51820 | -
R01057: D-Ribose 1,5-phosphomutase | alpha-D-Ribose 1-phosphate + 0.0474518 prot_Q9SCY0 -> 2 H+, proton + D-Ribose 5-phosphate | chloroplast | 5.4.2.2 | At5g51820 | -
R01058: D-glyceraldehyde 3-phosphate:NADP+ oxidoreductase | H2O, water + NADP+ + Glyceraldehyde 3-phosphate + 0.448082 prot_standard -> NADPH + 2 H+, proton + 3-Phosphoglycerate | chloroplast | 1.2.1.9, 1.2.1.90 | - | -
R01520: beta-D-glucose:NAD+ 1-oxoreductase | beta-D-Glucose + NAD+ + 0.448082 prot_standard -> NADH + H+, proton + D-Glucono-1,5-lactone | chloroplast | 1.1.1.47 | - | -
R01519: D-glucono-1,5-lactone lactonohydrolase | H2O, water + D-Glucono-1,5-lactone + 0.448082 prot_standard -> D-Gluconic acid | chloroplast | 3.1.1.17 | - | -
R01737: ATP:D-gluconate 6-phosphotransferase | Adenosine 5-triphosphate + D-Gluconic acid + 0.448082 prot_standard -> Adenosine 5-diphosphate + 2 H+, proton + 6-Phospho-D-gluconate | chloroplast | 2.7.1.12 | - | -
R01521: beta-D-glucose:NADP+ 1-oxoreductase | NADP+ + beta-D-Glucose + 0.448082 prot_standard -> NADPH + H+, proton + D-Glucono-1,5-lactone | chloroplast | 1.1.1.47 | - | -

Genes: ATJea_5G31220, ATJea_2G22150, ATJea_5G60350, At5g51820